Cardiolipin Biosynthesis CL(8:0/a-17:0/i-17:0/24:0) (SMP0418528)

Organism: Mus musculus
Category: Metabolite Pathway / Metabolic

Reactions among these elements
1. Dihydroxyacetone phosphate + NADH => Glycerol 3-phosphate + NAD; enzyme: Glycerol-3-phosphate dehydrogenase [NAD(+)], cytoplasmic (Gpd1)
2. Octanoyl-CoA + Glycerol 3-phosphate => Coenzyme A + LysoPA(8:0/0:0); enzyme: Glycerol-3-phosphate acyltransferase (Gpam)
3. LysoPA(8:0/0:0) + Anteisoheptadecanoyl-CoA => Coenzyme A + PA(8:0/a-17:0); enzyme: 1-Acyl-sn-glycerol-3-phosphate acyltransferase epsilon

Proteins
Glycerol-3-phosphate dehydrogenase [NAD(+)], cytoplasmic (Gpd1, P13707); Glycerol-3-phosphate dehydrogenase [NAD(+)], cytoplasmic (Gpd1, Q5DTS5); 1-Acyl-sn-glycerol-3-phosphate acyltransferase epsilon (Agpat5, Q9D1E8); 1-acyl-sn-glycerol-3-phosphate acyltransferase epsilon (Agpat5, Q8CGN6); Phosphatidate cytidylyltransferase 2 (Cds2, Q99L43); Phosphatidate cytidylyltransferase 2 (Cds2, Q6NSU1); CDP-diacylglycerol--glycerol-3-phosphate 3-phosphatidyltransferase, mitochondrial (Pgs1, Q8BHF7); CDP-diacylglycerol--glycerol-3-phosphate 3-phosphatidyltransferase, mitochondrial (Pgs1, Q8R4R7); Phosphatidylglycerophosphatase and protein-tyrosine phosphatase 1 (Ptpmt1, Q66GT5); Phosphatidylglycerophosphatase and protein-tyrosine phosphatase 1 (Ptpmt1, Q9D622); Glycerol-3-phosphate acyltransferase; Cardiolipin synthase

Genes in the diagram
Gpam, Crls1

Metabolites
Anteisoheptadecanoyl-CoA; Coenzyme A; Cytidine monophosphate; Cytidine triphosphate; Dihydroxyacetone phosphate; Glycerol 3-phosphate; Hydrogen Ion; LysoPA(8:0/0:0); NAD; NADH; Octanoyl-CoA; PA(8:0/a-17:0); PG(16:0/16:0); Phosphate; Pyrophosphate; Water

Description
Cardiolipin (CL) is an important component of the inner mitochondrial membrane where it constitutes about 20% of the total lipid composition. It is essential for the optimal function of numerous enzymes that are involved in mitochondrial energy metabolism (Wikipedia). Cardiolipin biosynthesis occurs mainly in the mitochondria, but there also exists an alternative synthesis route for CDP-diacylglycerol that takes place in the endoplasmic reticulum. This second route may supplement this pathway. All membrane-localized enzymes are coloured dark green in the image. First, dihydroxyacetone phosphate (or glycerone phosphate) from glycolysis is used by the cytosolic enzyme glycerol-3-phosphate dehydrogenase [NAD(+)] to synthesize sn-glycerol 3-phosphate. Second, the mitochondrial outer membrane enzyme glycerol-3-phosphate acyltransferase esterifies an acyl-group to the sn-1 position of sn-glycerol 3-phosphate to form 1-acyl-sn-glycerol 3-phosphate (lysophosphatidic acid or LPA). Third, the enzyme 1-acyl-sn-glycerol-3-phosphate acyltransferase converts LPA into phosphatidic acid (PA or 1,2-diacyl-sn-glycerol 3-phosphate) by esterifying an acyl-group to the sn-2 position of the glycerol backbone. PA is then transferred to the inner mitochondrial membrane to continue cardiolipin synthesis. Fourth, magnesium-dependent phosphatidate cytidylyltransferase catalyzes the conversion of PA into CDP-diacylglycerol. Fifth, CDP-diacylglycerol--glycerol-3-phosphate 3-phosphatidyltransferase synthesizes phosphatidylglycerophosphate (PGP). Sixth, phosphatidylglycerophosphatase and protein-tyrosine phosphatase dephosphorylates PGP to form phosphatidylglycerol (PG). Last, cardiolipin synthase catalyzes the synthesis of cardiolipin by transferring a phosphatidyl group from a second CDP-diacylglycerol to PG. It requires a divalent metal cation cofactor.

References
PMID 3027100, PMID 3755721, PMID 3015943, PMID 1721057, PMID 16682971, PMID 16141072